Two-component system - Actinobacillus genomosp. 2
KEGG pathway agk02020
Organism: Actinobacillus genomosp. 2 (Prokaryotes > Bacteria > other Gammaproteobacteria > Actinobacillus)
Projected from a reference pathway through KEGG orthologs, so not all of it need apply to this organism.
Class: Environmental Information Processing > Signal transduction

Two-component signal transduction systems enable bacteria to sense, respond, and adapt to changes in their environment or in their intracellular state. Each two-component system consists of a sensor protein-histidine kinase (HK) and a response regulator (RR). In the prototypical two-component pathway, the sensor HK phosphorylates its own conserved His residue in response to a signal(s) in the environment. Subsequently, the phosphoryl group of HK is transferred onto a specific Asp residue on the RR. The activated RR can then effect changes in cellular physiology, often by regulating gene expression. Two-component pathways thus often enable cells to sense and respond to stimuli by inducing changes in transcription.

## Interactions and regulation (reference wiring, genes placed by orthology)
Key: -> activation, -| inhibition, => induced expression, =| repressed expression, --- binding, -+- dissociation, ..> indirect effect, -/- lost interaction, ... state change.
Orthophosphate is linked to phoR (relation type not given)
phoR -> phoB (phosphorylation)
D-Glucose 6-phosphate is linked to uhpC (relation type not given)
uhpC -> uhpB
uhpB -> NYR60_01365 [uhpA] (phosphorylation)
NYR60_01365 [uhpA] => uhpT
L-Noradrenaline/L-Adrenaline -> NYR60_01540 [qseC]
NYR60_01540 [qseC] -> NYR60_01535 [qseB] (phosphorylation)
Ubiquinone/Menaquinone/2-Demethylmenaquinone -| NYR60_02045 [arcB]
NYR60_02045 [arcB] -> arcA (phosphorylation)
L-Noradrenaline/L-Adrenaline is linked to NYR60_01540 [qseC] (relation type not given)

## Genes
phoR (NYR60_00435): phosphate regulon sensor histidine kinase PhoR [K07636; EC 2.7.13.3]
phoB (NYR60_00430): phosphate regulon transcriptional regulator PhoB [K07657]
pstS (NYR60_00410): phosphate ABC transporter substrate-binding protein PstS [K02040]
NYR60_00220: DegQ family serine endoprotease [K04771; EC 3.4.21.107]
NYR60_01540: ATP-binding protein [K07645; EC 2.7.13.3]
NYR60_01535: response regulator [K07666]
NYR60_06740: pentahemic C cytochrome [K03532]
torA (NYR60_06745): trimethylamine-N-oxide reductase TorA [K07811; EC 1.7.2.3]
torD (NYR60_06750): molecular chaperone TorD [K03533]
NYR60_02045: ATP-binding protein [K07648; EC 2.7.13.3]
arcA (NYR60_05600): two-component system response regulator ArcA [K07773]
dnaA (NYR60_00005): chromosomal replication initiator protein DnaA [K02313]
NYR60_05510: anaerobic C4-dicarboxylate transporter [K07792]
NYR60_08270: anaerobic C4-dicarboxylate transporter [K07792]
NYR60_05265: response regulator [K07685]
frdA (NYR60_08285): fumarate reductase (quinol) flavoprotein subunit [K00244; EC 1.3.5.1]
NYR60_08290: succinate dehydrogenase/fumarate reductase iron-sulfur subunit [K00245; EC 1.3.5.1]
frdC (NYR60_08295): fumarate reductase subunit FrdC [K00246]
frdD (NYR60_08300): fumarate reductase subunit FrdD [K00247]
uhpC (NYR60_01375): MFS transporter family glucose-6-phosphate receptor UhpC [K07783]
uhpC (NYR60_07705): MFS transporter family glucose-6-phosphate receptor UhpC [K07783]
uhpB (NYR60_01370): signal transduction histidine-protein kinase/phosphatase UhpB [K07675; EC 2.7.13.3]
NYR60_01365: response regulator [K07686]
uhpT (NYR60_01360): hexose-6-phosphate:phosphate antiporter [K07784]
glnB (NYR60_08345): nitrogen regulatory protein P-II [K04751]
glnA (NYR60_06060): type I glutamate--ammonia ligase [K01915; EC 6.3.1.2]
NYR60_04220: TRAP transporter substrate-binding protein [K11688]
NYR60_07015: TRAP transporter substrate-binding protein [K11688]
NYR60_04215: TRAP transporter small permease [K11689]
NYR60_07025: TRAP transporter small permease [K11689]
NYR60_04210: TRAP transporter large permease subunit [K11690]
NYR60_07020: TRAP transporter large permease subunit [K11690]
crp (NYR60_05935): cAMP-activated global transcriptional regulator CRP [K10914]
NYR60_03850: cytochrome ubiquinol oxidase subunit I [K00425; EC 7.1.1.7]
cydB (NYR60_03845): cytochrome d ubiquinol oxidase subunit II [K00426; EC 7.1.1.7]
NYR60_07805: polysaccharide export protein [K01991]
wecC (NYR60_08060): UDP-N-acetyl-D-mannosamine dehydrogenase [K02472; EC 1.1.1.336]
